SRR22360819_bin.13 (ParkinsonLab/Chicken_microbiome): pectin degradation II
Organism: an organism or community that the file does not name
4 reactions and 1 gene.

1. D-glucuronate aldose-ketose-isomerase, EC 5.3.1.12
   Glucuronate <=> D-Fructuronate  (cytosol)
   Genes: k141_110199_12690_14015

2. D-glucuronate aldose-ketose-isomerase, EC 5.3.1.12
   beta-D-Glucuronic acid <=> D-Fructuronate  (cytosol)
   Genes: k141_110199_12690_14015

3. D-Galacturonate aldose-ketose-isomerase, EC 5.3.1.12
   D-Galacturonate <=> D-Tagaturonate  (cytosol)
   Genes: k141_110199_12690_14015

4. D-Galacturonate aldose-ketose-isomerase, EC 5.3.1.12
   galacturonate <=> D-Tagaturonate  (cytosol)
   Genes: k141_110199_12690_14015